One subsystem of Core_model_1_0_0_alpha (Subasree514/Flux_Simulations), a genome-scale metabolic model of an organism or community that the file does not name: 6 reactions.

reaction | equation | compartment | EC | gene rule | PMID
ARGINASE-RXN:Arginase | L-Arginine + H2O => L-ORNITHINE + Urea | mitochondrion | 3.5.3.1 | - | -
ORNITHINE-GLU-AMINOTRANSFORASE-RXN:Ornithine--oxo-acid aminotransferase | 2-KETOGLUTARATE + L-ORNITHINE <=> L GLUTAMATE GAMMA SEMIALDEHYDE + L-Glutamate | mitochondrion | 2.6.1.13 | - | -
SPONTPRO-RXN:NIL | L GLUTAMATE GAMMA SEMIALDEHYDE <=> H+ + L-DELTA-PYRROLINE_5-CARBOXYLATE + H2O | mitochondrion | - | - | -
SPONTPRO-RXN:NIL | L-GLUTAMATE-GAMMA-SEMIALDEHYDE_c <=> L-DELTA1-PYRROLINE-5-CARBOXYLATE_c + H2O | cytoplasm | - | - | -
PYRROLINECARBREDUCT-RXN:Pyrroline-5-carboxylate reductase | H+ + NADPH + L-DELTA1-PYRROLINE-5-CARBOXYLATE_c => NADP + L-Proline | cytoplasm | 1.5.1.2 | - | -
PYRROLINECARBREDUCT-RXN:Pyrroline-5-carboxylate reductase | H+ + NADH + L-DELTA1-PYRROLINE-5-CARBOXYLATE_c => NAD + L-Proline | cytoplasm | 1.5.1.2 | - | -

Subsystem: L-arginine degradation VI (arginase 2 pathway)